Valine, leucine and isoleucine degradation in Acinetobacter baumannii strain 470.2928
Subsystem of iCN718 strain model 470.2928, a genome-scale metabolic model of Acinetobacter baumannii strain 470.2928. It holds 14 reactions and 27 genes.

1. Branched-chain-amino-acid transaminase (BCTA)
   (S)-3-Methyl-2-oxopentanoate + L-Glutamate <=> 2-Oxoglutarate + L-Isoleucine  (cytosol)
   Genes: ABAYE0577

2. ACCDH
   Butanoyl-CoA + FAD <=> 3-Methylbut-2-enoyl-CoA + FADH2  (cytosol)
   Genes: (ABAYE0476 or ABAYE2013) or ABAYE2288

3. HVE
   3-Hydroxyisovaleryl-CoA <=> 3-Methylbut-2-enoyl-CoA + H2O  (cytosol)

4. MCTC_1
   3-Methylbut-2-enoyl-CoA + ATP C10H12N5O13P3 + Bicarbonate => 3-Methylglutaconyl-CoA + ADP C10H12N5O10P2 + Phosphate  (cytosol)
   Genes: ABAYE3079

5. HACDH
   H+ + (S)-Methylmalonate semialdehyde + NADH <=> S-3-hydroxyisobutyrate + NAD+  (cytosol)
   Genes: ABAYE1411 or ABAYE2460 or ABAYE3470

6. HIBUTD
   S-3-hydroxyisobutyrate + NAD+ => H+ + Malonate semialdehyde + NADH  (cytosol)
   Genes: ABAYE3767

7. MADH
   (S)-Methylmalonate semialdehyde + NAD+ => CO2 + Methylmalonate + NADH  (cytosol)
   Genes: ABAYE1028 or ABAYE1460 or ABAYE2333 or ABAYE2837

8. R02661 (FADE233)
   FAD + Isobutyryl-CoA <=> 2-Methylprop-2-enoyl-CoA + FADH2  (cytosol)
   Genes: ABAYE0476 or ABAYE2013

9. 3-hydroxyacyl-CoA dehydratase (3-hydroxyisobutyryl-CoA) (mitochondria) (ECOAH12), EC 4.2.1.17
   2-Methylprop-2-enoyl-CoA + H2O => (S)-3-Hydroxyisobutyryl-CoA  (cytosol)
   Genes: ABAYE0482 or ABAYE0915 or ABAYE2065 or ABAYE2290 or ABAYE2304 or ABAYE2311 or ABAYE2369 or ABAYE2370 or ABAYE2852 or ABAYE3186 or ABAYE3763 or ABAYE3764

10. 2-oxoisovalerate dehydrogenase (acylating; 3-methyl-2-oxopentanoate) (ACOADH1), EC 1.3.99.3
   2-Methylbutanoyl-CoA + FAD <=> Trans-2-Methylbut-2-enoyl-CoA + FADH2  (cytosol)
   Genes: ABAYE0476 or ABAYE2013

11. 2 Methylprop 2 enoyl CoA  2 Methylbut 2 enoyl CoA (ECOAH9ir), EC 4.2.1.17
   Trans-2-Methylbut-2-enoyl-CoA + H2O => (S)-3-Hydroxy-2-methylbutyryl-CoA  (cytosol)
   Genes: ABAYE0482 or ABAYE0915 or ABAYE2065 or ABAYE2290 or ABAYE2304 or ABAYE2311 or ABAYE2369 or ABAYE2370 or ABAYE2852 or ABAYE3186 or ABAYE3763 or ABAYE3764

12. 3 hydroxyacyl CoA dehydrogenase  2 Methylacetoacetyl CoA (HACD9), EC 1.1.1.178, 1.1.1.35
   (S)-3-Hydroxy-2-methylbutyryl-CoA + NAD+ <=> 2-Methyl-3-acetoacetyl-CoA + H+ + NADH  (cytosol)
   Genes: ABAYE1411 or ABAYE2460 or ABAYE3470

13. 2-Methylacetyl-CoA thiolase (MACCOAT), EC 2.3.1.16, 2.3.1.9
   2-Methyl-3-acetoacetyl-CoA + CoA => Acetyl-CoA + Propanoyl-CoA  (cytosol)
   Genes: ABAYE3471

14. OOAP
   L-Alanine + (S)-Methylmalonate semialdehyde <=> L-3-Aminoisobutanoate + Pyruvate  (cytosol)
   Genes: ABAYE1295

Genes: ABAYE0482, ABAYE0915, ABAYE2065, ABAYE2290, ABAYE2304, ABAYE2311, ABAYE2369, ABAYE2370, ABAYE2852, ABAYE3186, ABAYE3763, ABAYE3764, ABAYE1411, ABAYE2460, ABAYE3470, ABAYE0577, ABAYE3767, ABAYE0476, ABAYE2013, ABAYE2288, ABAYE1028, ABAYE1460, ABAYE2333, ABAYE2837, ABAYE3471, ABAYE1295, ABAYE3079